A KEGG organism pathway
Organism: Pseudomonas ogarae F113 (Prokaryotes > Bacteria > other Gammaproteobacteria > Pseudomonas)
Derived from the reference map by orthology, which does not show that the pathway is active here.

Reaction sequence 1
Step 1: L-Arginine => N2-Succinyl-L-arginine. Succinyl-CoA + L-Arginine <=> CoA + N2-Succinyl-L-arginine (R00832, EC 2.3.1.109). Catalysed by arginine N-succinyltransferase: PSF113_3873, PSF113_3874, aruG (PSF113_4487), PSF113_4488.
Step 2: N2-Succinyl-L-arginine => N2-Succinyl-L-ornithine. N2-Succinyl-L-arginine + 2 H2O <=> N2-Succinyl-L-ornithine + CO2 + 2 Ammonia (R04189, EC 3.5.3.23). Catalysed by succinylarginine dihydrolase: PSF113_4485.
Step 3: N2-Succinyl-L-ornithine => N-Succinyl-L-glutamate 5-semialdehyde. N2-Succinyl-L-ornithine + 2-Oxoglutarate <=> N-Succinyl-L-glutamate 5-semialdehyde + L-Glutamate (R04217, EC 2.6.1.81). Catalysed by succinylornithine aminotransferase: PSF113_4489.
Step 4: N-Succinyl-L-glutamate 5-semialdehyde => N-Succinyl-L-glutamate. N-Succinyl-L-glutamate 5-semialdehyde + NAD+ + H2O <=> N-Succinyl-L-glutamate + NADH + H+ (R05049, EC 1.2.1.71). Catalysed by succinylglutamic semialdehyde dehydrogenase: PSF113_4486.
Step 5: N-Succinyl-L-glutamate => L-Glutamate. N-Succinyl-L-glutamate + H2O <=> L-Glutamate + Succinate (R00411, EC 3.5.1.96). Catalysed by succinylglutamate desuccinylase: PSF113_4483.

Reaction sequence 2
Step 1: L-Glutamate => L-Glutamyl 5-phosphate. ATP + L-Glutamate <=> ADP + L-Glutamyl 5-phosphate (R00239, EC 2.7.2.11). Catalysed by glutamate 5-kinase: proB (PSF113_5047).
Step 2: L-Glutamyl 5-phosphate => L-Glutamate 5-semialdehyde. L-Glutamate 5-semialdehyde + Orthophosphate + NADP+ <=> L-Glutamyl 5-phosphate + NADPH + H+ (R03313, EC 1.2.1.41). Catalysed by glutamate-5-semialdehyde dehydrogenase: proA (PSF113_5162).
Step 3: L-Glutamate 5-semialdehyde <=> (S)-1-Pyrroline-5-carboxylate. L-Glutamate 5-semialdehyde <=> (S)-1-Pyrroline-5-carboxylate + H2O (R03314). Non-enzymatic.
Step 4: (S)-1-Pyrroline-5-carboxylate <=> L-Proline. L-Proline + NADP+ <=> (S)-1-Pyrroline-5-carboxylate + NADPH + H+ (R01251, EC 1.5.1.2). Catalysed by pyrroline-5-carboxylate reductase: PSF113_2108, proC (PSF113_5541).

Reaction sequence 3
Step 1: L-Proline => (S)-1-Pyrroline-5-carboxylate. L-Proline + Quinone <=> (S)-1-Pyrroline-5-carboxylate + Hydroquinone (R01253, EC 1.5.5.2). Catalysed by RHH-type transcriptional regulator, proline utilization regulon repressor / proline dehydrogenase / delta 1-pyrroline-5-carboxylate dehydrogenase: PSF113_0492.
Step 2: (S)-1-Pyrroline-5-carboxylate <=> L-Glutamate 5-semialdehyde. L-Glutamate 5-semialdehyde <=> (S)-1-Pyrroline-5-carboxylate + H2O (R03314). Non-enzymatic.
Step 3: L-Glutamate 5-semialdehyde => L-Glutamate. L-Glutamate 5-semialdehyde + NADP+ + H2O <=> L-Glutamate + NADPH + H+ (R13148, EC 1.2.1.88). Catalysed by RHH-type transcriptional regulator, proline utilization regulon repressor / proline dehydrogenase / delta 1-pyrroline-5-carboxylate dehydrogenase: PSF113_0492.

Reaction sequence 4 (genes listed for only part of it)
Step 1: Putrescine => gamma-L-Glutamylputrescine. Reaction R07414. No gene is listed for this step.
Step 2: gamma-L-Glutamylputrescine => gamma-Glutamyl-gamma-aminobutyraldehyde. gamma-L-Glutamylputrescine + H2O + Oxygen <=> gamma-Glutamyl-gamma-aminobutyraldehyde + Ammonia + Hydrogen peroxide (R07415, EC 1.4.3.-). Catalysed by gamma-glutamylputrescine oxidase: PSF113_1923, ordL (PSF113_2540), PSF113_5749.
Step 3: gamma-Glutamyl-gamma-aminobutyraldehyde => 4-(L-gamma-Glutamylamino)butanoate. gamma-Glutamyl-gamma-aminobutyraldehyde + NAD+ + H2O <=> 4-(L-gamma-Glutamylamino)butanoate + NADH + H+ (R07417, EC 1.2.1.99). Catalysed by 4-(gamma-glutamylamino)butanal dehydrogenase: PSF113_2127. Alternatively: gamma-Glutamyl-gamma-aminobutyraldehyde + NADP+ + H2O <=> 4-(L-gamma-Glutamylamino)butanoate + NADPH + H+ (R07418, EC 1.2.1.99). Catalysed by 4-(gamma-glutamylamino)butanal dehydrogenase: PSF113_2127.
Step 4: 4-(L-gamma-Glutamylamino)butanoate => 4-Aminobutanoate. Reaction R07419. No gene is listed for this step.

Reaction sequence 5 (genes listed for only part of it)
Step 1: Putrescine => N-Acetylputrescine. Reaction R01156. No gene is listed for this step.
Step 2: N-Acetylputrescine => N4-Acetylaminobutanal. N-Acetylputrescine + H2O + Oxygen <=> N4-Acetylaminobutanal + Ammonia + Hydrogen peroxide (R04025, EC 1.4.3.4). Catalysed by monoamine oxidase: PSF113_5508.
Step 3: N4-Acetylaminobutanal => 4-Acetamidobutanoate. N4-Acetylaminobutanal + NAD+ + H2O <=> 4-Acetamidobutanoate + NADH + H+ (R05050, EC 1.2.1.3). Catalysed by aldehyde dehydrogenase (NAD+): PSF113_2092, PSF113_2231, PSF113_2572, pnpD (PSF113_3442).
Step 4: 4-Acetamidobutanoate => 4-Aminobutanoate. Reaction R01987. No gene is listed for this step.

Further reactions
L-Arginine => Agmatine. L-Arginine <=> Agmatine + CO2 (R00566, EC 4.1.1.19). Catalysed by arginine decarboxylase: speA (PSF113_0665).
(S)-1-Pyrroline-5-carboxylate <=> L-Proline. L-Proline + NAD+ <=> (S)-1-Pyrroline-5-carboxylate + NADH + H+ (R01248, EC 1.5.1.2). Catalysed by pyrroline-5-carboxylate reductase: PSF113_2108, proC.
L-Ornithine => Putrescine. L-Ornithine <=> Putrescine + CO2 (R00670, EC 4.1.1.17). Catalysed by ornithine decarboxylase: speC (PSF113_0890).
4-Guanidinobutanamide => 4-Guanidinobutanoate. 4-Guanidinobutanamide + H2O <=> 4-Guanidinobutanoate + Ammonia (R03180, EC 3.5.1.4). Catalysed by amidase: amiE (PSF113_2053), ooh (PSF113_2867), PSF113_3079, PSF113_3825.
4-Guanidinobutanoate <=> 4-Aminobutanoate. 4-Guanidinobutanoate + H2O <=> 4-Aminobutanoate + Urea (R01990, EC 3.5.3.7). Catalysed by guanidinobutyrase: gbuA (PSF113_1505).
Octopine => L-Arginine. Octopine + H2O + Acceptor <=> L-Arginine + Pyruvate + Reduced acceptor (R12707). Catalysed by octopine oxidase subunit A: PSF113_2806; octopine oxidase subunit B: PSF113_2804.
L-Arginine => 5-Guanidino-2-oxopentanoate. L-Arginine + Pyruvate <=> 5-Guanidino-2-oxopentanoate + L-Alanine (R08197, EC 2.6.1.84). Catalysed by arginine:pyruvate transaminase: PSF113_2328.
4-Guanidinobutanal => 4-Guanidinobutanoate. 4-Guanidinobutanal + NAD+ + H2O <=> 4-Guanidinobutanoate + NADH + H+ (R03177, EC 1.2.1.54). Catalysed by 4-guanidinobutyraldehyde dehydrogenase / NAD-dependent aldehyde dehydrogenase: PSF113_5754.
Agmatine => N-Carbamoylputrescine. Agmatine + H2O <=> N-Carbamoylputrescine + Ammonia (R01416, EC 3.5.3.12). Catalysed by agmatine deiminase: aguA (PSF113_0311).
4-Aminobutyraldehyde => 4-Aminobutanoate. 4-Aminobutyraldehyde + NADP+ + H2O <=> 4-Aminobutanoate + NADPH + H+ (R01986, EC 1.2.1.3). Catalysed by aldehyde dehydrogenase (NAD+): PSF113_2092, PSF113_2231, PSF113_2572, pnpD.
4-Aminobutyraldehyde => 4-Aminobutanoate. 4-Aminobutyraldehyde + NAD+ + H2O <=> 4-Aminobutanoate + NADH + H+ (R02549, EC 1.2.1.19, 1.2.1.3, 1.2.1.-). Catalysed by aldehyde dehydrogenase (NAD+): PSF113_2092, PSF113_2231, PSF113_2572, pnpD; aminobutyraldehyde dehydrogenase: PSF113_1076, PSF113_1081; 4-guanidinobutyraldehyde dehydrogenase / NAD-dependent aldehyde dehydrogenase: PSF113_5754.
Putrescine => 4-Aminobutyraldehyde. Putrescine + Pyruvate <=> 4-Aminobutyraldehyde + L-Alanine (R08714, EC 2.6.1.113). Catalysed by putrescine---pyruvate transaminase: PSF113_2482, spuC (PSF113_5624).
Carboxyspermidine => Spermidine. Carboxyspermidine <=> Spermidine + CO2 (R09081, EC 4.1.1.96). Catalysed by carboxynorspermidine decarboxylase: PSF113_3833.
Creatinine <=> Creatine. Creatinine + H2O <=> Creatine (R01884, EC 3.5.2.10). Catalysed by creatinine amidohydrolase: PSF113_3609.
Creatinine => N-Methylhydantoin. Creatinine + H2O <=> N-Methylhydantoin + Ammonia (R02922, EC 3.5.4.21). Catalysed by cytosine/creatinine deaminase: PSF113_1872.
L-Glutamate 5-semialdehyde => L-Glutamate. L-Glutamate 5-semialdehyde + NAD+ + H2O <=> L-Glutamate + NADH + H+ (R00245, EC 1.2.1.88). Catalysed by RHH-type transcriptional regulator, proline utilization regulon repressor / proline dehydrogenase / delta 1-pyrroline-5-carboxylate dehydrogenase: PSF113_0492.
(S)-1-Pyrroline-5-carboxylate => L-Glutamate. (S)-1-Pyrroline-5-carboxylate + NAD+ + 2 H2O <=> L-Glutamate + NADH + H+ (R00707, EC 1.2.1.88). Catalysed by RHH-type transcriptional regulator, proline utilization regulon repressor / proline dehydrogenase / delta 1-pyrroline-5-carboxylate dehydrogenase: PSF113_0492.
L-1-Pyrroline-3-hydroxy-5-carboxylate => Hydroxyproline. Hydroxyproline + NAD+ <=> L-1-Pyrroline-3-hydroxy-5-carboxylate + NADH + H+ (R03291, EC 1.5.1.2). Catalysed by pyrroline-5-carboxylate reductase: PSF113_2108, proC.
L-1-Pyrroline-3-hydroxy-5-carboxylate => Hydroxyproline. Hydroxyproline + NADP+ <=> L-1-Pyrroline-3-hydroxy-5-carboxylate + NADPH + H+ (R03293, EC 1.5.1.2). Catalysed by pyrroline-5-carboxylate reductase: PSF113_2108, proC.
L-4-Hydroxyglutamate semialdehyde => L-erythro-4-Hydroxyglutamate. L-erythro-4-Hydroxyglutamate + NADH + H+ <=> L-4-Hydroxyglutamate semialdehyde + NAD+ + H2O (R05051, EC 1.2.1.88). Catalysed by RHH-type transcriptional regulator, proline utilization regulon repressor / proline dehydrogenase / delta 1-pyrroline-5-carboxylate dehydrogenase: PSF113_0492.
L-erythro-4-Hydroxyglutamate => (4R)-4-Hydroxy-2-oxoglutarate. L-erythro-4-Hydroxyglutamate + 2-Oxoglutarate <=> (4R)-4-Hydroxy-2-oxoglutarate + L-Glutamate (R05052, EC 2.6.1.1). Catalysed by aspartate aminotransferase: PSF113_1527.
L-1-Pyrroline-3-hydroxy-5-carboxylate => L-erythro-4-Hydroxyglutamate. L-1-Pyrroline-3-hydroxy-5-carboxylate + NAD+ + 2 H2O <=> L-erythro-4-Hydroxyglutamate + NADH + H+ (R04444, EC 1.2.1.88). Catalysed by RHH-type transcriptional regulator, proline utilization regulon repressor / proline dehydrogenase / delta 1-pyrroline-5-carboxylate dehydrogenase: PSF113_0492.
L-1-Pyrroline-3-hydroxy-5-carboxylate => L-erythro-4-Hydroxyglutamate. L-1-Pyrroline-3-hydroxy-5-carboxylate + NADP+ + 2 H2O <=> L-erythro-4-Hydroxyglutamate + NADPH + H+ (R04445, EC 1.2.1.88). Catalysed by RHH-type transcriptional regulator, proline utilization regulon repressor / proline dehydrogenase / delta 1-pyrroline-5-carboxylate dehydrogenase: PSF113_0492.
Peptide => L-Proline. Peptide + H2O <=> L-Proline + Peptide (R00135, EC 3.4.11.5). Catalysed by proline iminopeptidase: pip (PSF113_0391), PSF113_0789.
trans-3-Hydroxy-L-proline => 1-Pyrroline-2-carboxylate. trans-3-Hydroxy-L-proline <=> 1-Pyrroline-2-carboxylate + H2O (R04374, EC 4.2.1.77). Catalysed by trans-L-3-hydroxyproline dehydratase: PSF113_3720.
Carboxynorspermidine => Norspermidine. Carboxynorspermidine <=> Norspermidine + CO2 (R09082, EC 4.1.1.96). Catalysed by carboxynorspermidine decarboxylase: PSF113_3833.
cis-3-Hydroxy-L-proline => 1-Pyrroline-2-carboxylate. cis-3-Hydroxy-L-proline <=> 1-Pyrroline-2-carboxylate + H2O (R11625, EC 4.2.1.171). Catalysed by cis-L-3-hydroxyproline dehydratase: acnD (PSF113_3724).

This pathway is Arginine and proline metabolism - Pseudomonas ogarae F113.
KEGG pathway pfe00330
Class: Metabolism > Amino acid metabolism

Modules complete in this genome
Proline biosynthesis, glutamate => proline (M00015)
Arginine succinyltransferase pathway, arginine => glutamate (M00879)
Proline degradation, proline => glutamate (M00970)
